bsubtilis (hollowjellyfish0405/GEM-Analysis-gapseq-AlphaGEM-Zebrafish): ectoine biosynthesis
Organism: an organism or community that the file does not name
3 reactions and 4 genes.

reaction | equation | compartment | EC | gene rule | PMID
ATP:L-aspartate 4-phosphotransferase | ATP + L-Aspartate ⇌ ADP + 4-Phospho-L-aspartate | cytosol | 2.7.2.4 | sp_P08495_P08495 or sp_Q04795_Q04795 | -
L-Aspartate-4-semialdehyde:NADP+ oxidoreductase (phosphorylating) | Phosphate + NADP + L-Aspartate4-semialdehyde ⇌ H+ + NADPH + 4-Phospho-L-aspartate | cytosol | 1.2.1.11 | sp_Q04797_Q04797 | -
L-2,4-diaminobutyrate:2-oxoglutarate 4-aminotransferase | L-Glutamate + L-Aspartate4-semialdehyde ⇌ 2-Oxoglutarate + L-2,4-Diaminobutyrate | cytosol | 2.6.1.76 | sp_P94427_P94427 | -